Fructose and mannose metabolism in Streptococcus agalactiae GB00013
Subsystem of AGORA2 Streptococcus agalactiae GB00013, a genome-scale metabolic model of Streptococcus agalactiae GB00013, version 2.01. It holds 16 reactions and 24 genes.

- ATP + Erythritol <=> ADP + D-Erythritol 4-phosphate in the cytosol. ATP:erythritol 4-phosphotransferase, encoded by SAG0303_RS114025 or glpK [WP_000093527.1].
- beta-D-fructofuranose 2,6-bisphosphate(4-) + Water => D-Fructose 6-phosphate + hydrogenphosphate in the cytosol. Fructose-2, 6-Bisphosphate 2-Phosphatase (EC 3.1.3.46), encoded by SAG0303_RS113440.
- ADP + D-Fructose 6-phosphate <=> AMP + D-Fructose 1,6-bisphosphate + proton in the cytosol. ADP:D-fructose-6-phosphate 1-phosphotransferase, encoded by WP_000065863.1 or SAG0303_RS115820.
- D-Fructose 6-phosphate + ITP(3-) <=> D-Fructose 1,6-bisphosphate + proton + IDP(3-) in the cytosol. ITP:D-fructose-6-phosphate 1-phosphotransferase, encoded by SAG0303_RS120465.
- D-Fructose 6-phosphate + hydrogenphosphate => Acetyl phosphate + D-Erythrose 4-phosphate + Water in the cytosol. D-Fructose-6-phosphate D-erythrose-4-phosphate-lyase (EC 4.1.2.22), encoded by SAG0303_RS111235.
- D-Mannose 6-phosphate <=> D-Fructose 6-phosphate in the cytosol. Mannose-6-Phosphate Isomerase (EC 5.3.1.8), encoded by WP_001294263.1 or SAG0303_RS111990 or SAG0303_RS111820.
- D-Fructose 6-phosphate + UTP => D-Fructose 1,6-bisphosphate + proton + UDP in the cytosol. UTP:D-Fructose-6-Phosphate 1-Phosphotransferase, encoded by SAG0303_RS120465.
- ATP + L-fucose => ADP + L-Fucose 1-phosphate + proton in the cytosol. Fucokinase (EC 2.7.1.52), encoded by SAG0303_RS113370 or WP_000640758.1.
- L-Rhamnulose 1-phosphate <=> Dihydroxyacetone phosphate + (S)-lactaldehyde in the cytosol. Rhamnulose-1-phosphate aldolase (EC 4.1.2.19), encoded by SAG0303_RS111235.
- D-Fructose 1-phosphate <=> Dihydroxyacetone phosphate + D-Glyceraldehyde in the cytosol. D-Fructose 1-Phosphate D-Glyceraldehyde-3-Phosphate-Lyase (EC 4.1.2.13), encoded by SAG0303_RS115860.
- ATP + D-Glyceraldehyde => ADP + Glyceraldehyde 3-phosphate + proton in the cytosol. Triokinase (EC 2.7.1.28), encoded by SAG0303_RS118340 or SAG0303_RS0110475 or WP_000869908.1 or SAG0303_RS117265.
- Water + Nicotinamide adenine dinucleotide + Salicylaldehyde <=> 2 proton + Nicotinamide adenine dinucleotide - reduced + Salicylic acid, o-Hydroxybenzoic acid in the cytosol. salicylaldehyde:NAD+ oxidoreductase, encoded by SAG0303_RS117170 or WP_000542448.1.
- D-glucose <=> D-Fructose in the cytosol. xylose isomerase (EC 5.3.1.5), encoded by QOR44_RS02235 [WP_000148892.1] or SAG0303_RS114785.
- ATP + D-Fructose => ADP + D-Fructose 6-phosphate + proton in the cytosol. Hexokinase (D-Fructose:ATP) (EC 2.7.1.1, 2.7.1.4), encoded by SAG0303_RS111815 or scrK [WP_000164274.1].
- ATP + D-Fructose => ADP + D-Fructose 1-phosphate + proton in the cytosol. Ketohexokinase (EC 2.7.1.3), encoded by SAG0303_RS117725.
- D-Tagatose 6-phosphate + UTP <=> proton + D-Tagatose 1,6-biphosphate + UDP in the cytosol. UTP:D-Tagatose 6-phosphate 1-phosphotransferase, encoded by SAG0303_RS120465.

Genes: WP_000065863.1, SAG0303_RS115820, SAG0303_RS114025, glpK, SAG0303_RS111235, SAG0303_RS115860, SAG0303_RS113440, SAG0303_RS113370, WP_000640758.1, SAG0303_RS111815, scrK, SAG0303_RS120465, SAG0303_RS117725, WP_001294263.1, SAG0303_RS111990, SAG0303_RS111820, SAG0303_RS117170, WP_000542448.1, SAG0303_RS118340, SAG0303_RS0110475, WP_000869908.1, SAG0303_RS117265, QOR44_RS02235, SAG0303_RS114785